A KEGG organism pathway
Organism: Xanthomonas campestris pv. raphani (Prokaryotes > Bacteria > other Gammaproteobacteria > Xanthomonas)
Projected from a reference pathway through KEGG orthologs, so not all of it need apply to this organism.

Reactions:
  N-Acylsphingosine => Glucosylceramide. UDP-glucose + N-Acylsphingosine <=> UDP + Glucosylceramide (R01497, EC 2.4.1.80). Catalysed by ceramide glucosyltransferase: XCR_2750.
  Glucosylceramide => N-Acylsphingosine. Glucosylceramide + H2O <=> D-Glucose + N-Acylsphingosine (R01498, EC 3.2.1.45). Catalysed by glucosylceramidase: XCR_1285.
  Lactosylceramide => Glucosylceramide. Lactosylceramide + H2O <=> Glucosylceramide + D-Galactose (R03355, EC 3.2.1.23). Catalysed by beta-galactosidase: XCR_1508, XCR_4438.
  Gangliotriaosylceramide-II3 sulfate => Lactosylceramide sulfate. Gangliotriaosylceramide-II3 sulfate + H2O <=> Lactosylceramide sulfate + N-Acetyl-D-galactosamine (R12963, EC 3.2.1.52). Catalysed by hexosaminidase: XCR_3272.
  Globoside => alpha-D-Galactosyl-(1->4)-beta-D-galactosyl-(1->4)-beta-D-glucosyl-(1<->1)-ceramide. alpha-D-Galactosyl-(1->4)-beta-D-galactosyl-(1->4)-beta-D-glucosyl-(1<->1)-ceramide + N-Acetyl-D-galactosamine <=> Globoside + H2O (R04184, EC 3.2.1.52). Catalysed by hexosaminidase: XCR_3272.
  N-Acetyl-D-galactosaminyl-(N-acetylneuraminyl)-D-galactosyl-D-glucosylceramide => GM3. N-Acetyl-D-galactosaminyl-(N-acetylneuraminyl)-D-galactosyl-D-glucosylceramide + H2O <=> GM3 + N-Acetyl-D-galactosamine (R04586, EC 3.2.1.52). Catalysed by hexosaminidase: XCR_3272.
  GA2 => Lactosylceramide. GA2 + H2O <=> Lactosylceramide + N-Acetyl-D-galactosamine (R03492, EC 3.2.1.52). Catalysed by hexosaminidase: XCR_3272.
  D-Glucosylsphingosine => Sphingosine. D-Glucosylsphingosine + H2O <=> D-Glucose + Sphingosine (R13178, EC 3.2.1.45). Catalysed by glucosylceramidase: XCR_1285.

This pathway is Sphingolipid metabolism - Xanthomonas campestris pv. raphani.
KEGG pathway xcp00600
Class: Metabolism > Lipid metabolism
